A KEGG organism pathway
Organism: Bifidobacterium bifidum BGN4 (Prokaryotes > Bacteria > Actinomycetota > Bifidobacterium)
The steps and any description are KEGG's general ones. This genome's genes are matched to them by orthology.

## Genes
- secA (BBB_1246): pre protein translocase, SecA subunit [K03070; EC 7.4.2.8]
- secE (BBB_0240): preprotein translocase subunit SecE [K03073]
- secG (BBB_0961): preprotein translocase subunit SecG [K03075]
- secY (BBB_1520): preprotein translocase subunit SecY [K03076]
- lepB (BBB_0349): signal peptidase I [K03100; EC 3.4.21.89]
- lspA (BBB_0466): signal peptidase II [K03101; EC 3.4.23.36]
- ffh (BBB_0315): signal recognition particle protein [K03106; EC 3.6.5.4]
- ftsY (BBB_1692): fused signal recognition particle receptor [K03110]
- yajC (BBB_0937): preprotein translocase subunit YajC [K03210]
- oxaA (BBB_1839): YidC/Oxa1 family membrane protein insertase [K03217]

Name of this pathway: Protein export - Bifidobacterium bifidum BGN4
KEGG pathway bbf03060
Class: Genetic Information Processing > Folding, sorting and degradation

The protein export is the active transport of proteins from the cytoplasm to the exterior of the cell, or to the periplasmic compartment in Gram-negative bacteria. The sec dependent pathway is the general protein export system that transports newly synthesized proteins into or across the cell membrane. The translocation channel is formed from a conserved trimeric membrane protein complex, called the Sec61/SecY complex. The twin-arginine translocation (Tat) pathway is another protein transport system that transports folded proteins in bacteria, archaea, and chloroplasts. Many Tat systems comprise three functionally different membrane proteins, TatA, TatB, and TatC, but TatA and TatE seem to have overlapping functions, with TatA having by far the more important role.
